One subsystem of Path2Models BMID000000140273, a genome-scale metabolic model of Bacillus amyloliquefaciens TA208: 80 reactions and 63 genes.
The model assigns no subsystems; reactions are grouped by the KEGG pathway of their KEGG reaction, so a group may be only a fragment of its pathway. Arrows are two-way because the pipeline did not curate directions.

1. ATP:pyruvate 2-O-phosphotransferase, EC 2.7.1.40
   pyruvate + ATP <=> H(+) + ADP + phosphoenolpyruvate  (intracellular)
   Genes: BAMTA208_14340 or BAMTA208_05600 or BAMTA208_08325 or BAMTA208_17805
   KEGG R00200

2. GTP:pyruvate 2-O-phosphotransferase, EC 2.7.1.40
   H(+) + pyruvate + GTP <=> H(+) + GDP(2-) + phosphoenolpyruvate  (intracellular)
   Genes: BAMTA208_14340 or BAMTA208_05600
   KEGG R00430

3. 2'-Deoxyguanosine 5'-diphosphate:oxidized-thioredoxin 2'-oxidoreductase, EC 1.17.4.1
   thioredoxin + GDP(2-) <=> thioredoxin disulfide + H2O + dGDP  (intracellular)
   Genes: BAMTA208_08440 or BAMTA208_08445
   KEGG R02019

4. ATP:dGMP phosphotransferase, EC 2.7.4.12, 2.7.4.8
   dGDP + ADP <=> ATP + dGMP(2-)  (intracellular)
   Genes: BAMTA208_09305
   KEGG R02090

5. 2'-Deoxyguanosine 5'-monophosphate phosphohydrolase, EC 3.1.3.2, 3.1.3.31, 3.1.3.5, 3.1.3.6, 3.6.1.11
   H2O + dGMP(2-) <=> 2'-deoxyguanosine + phosphate  (intracellular)
   Genes: BAMTA208_04285 or BAMTA208_00070
   KEGG R01968

6. Deoxyguanosine:orthophosphate ribosyltransferase, EC 2.4.2.1, 2.4.2.4
   guanine + 2-deoxy-alpha-D-ribose 1-phosphate(2-) <=> 2'-deoxyguanosine + phosphate  (intracellular)
   Genes: BAMTA208_05210 or BAMTA208_07315
   KEGG R01969

7. ATP:deoxyguanosine 5'-phosphotransferase, EC 2.7.1.113, 2.7.1.74
   H(+) + dGMP(2-) + ADP <=> ATP + 2'-deoxyguanosine  (intracellular)
   Genes: BAMTA208_00075 or BAMTA208_00070 or BAMTA208_04285
   KEGG R01967

8. 2'-Deoxyguanosine 5'-triphosphate diphosphohydrolase, EC 3.5.4.25, 3.6.1.-, 3.6.1.19, 3.6.1.23, 3.6.1.55, 3.6.1.56
   H2O + dGTP(3-) <=> H(+) + diphosphate(3-) + dGMP(2-)  (intracellular)
   Genes: BAMTA208_13930
   KEGG R01855

9. 5-phosphoribosylamine:diphosphate phospho-alpha-D-ribosyltransferase (glutamate-amidating), EC 2.4.2.14
   H2O + L-glutamine zwitterion + 5-phosphoribosyl diphosphate <=> diphosphate(3-) + 5-phosphonato-D-ribosylaminium(1-) + L-glutamate  (intracellular)
   Genes: BAMTA208_03015
   KEGG R01072

10. Xanthosine-5'-phosphate:L-glutamine amido-ligase (AMP-forming), EC 6.3.4.1, 6.3.5.2
   H2O + 5'-xanthylate(2-) + ATP + L-glutamine zwitterion <=> 2 H(+) + diphosphate(3-) + GMP(3-) + AMP + L-glutamate  (intracellular)
   Genes: BAMTA208_02940
   KEGG R01231

11. 5'-Phosphoribosylformylglycinamide:L-glutamine amido-ligase (ADP-forming), EC 6.3.5.3
   H2O + ATP + L-glutamine zwitterion + N(2)-formyl-N(1)-(5-phospho-D-ribosyl)glycinamide(2-) <=> H(+) + 2-(Formamido)-N1-(5-prime-phosphoribosyl)acetamidine + ADP + L-glutamate + phosphate  (intracellular)
   Genes: BAMTA208_03000 or BAMTA208_03005 or BAMTA208_03010
   KEGG R04463

12. 2-(Formamido)-N1-(5-phosphoribosyl)acetamidine cyclo-ligase (ADP-forming), EC 6.3.3.1
   H(+) + ATP + 2-(Formamido)-N1-(5-prime-phosphoribosyl)acetamidine <=> H(+) + 5-amino-1-(5-phosphonato-D-ribosyl)imidazol-3-ium + ADP + phosphate  (intracellular)
   Genes: BAMTA208_03020
   KEGG R04208

13. 5-amino-1-(5-phospho-D-ribosyl)imidazole:carbon-dioxide ligase (ADP-forming), EC 6.3.4.18
   2 H(+) + 5-carboxylatoamino-1-(5-O-phosphonato-D-ribosyl)imidazole(3-) + ADP + phosphate <=> ATP + 5-amino-1-(5-phosphonato-D-ribosyl)imidazol-3-ium + bicarbonate  (intracellular)
   Genes: BAMTA208_02985
   KEGG R07404

14. inosine-5'-phosphate:NADP+ oxidoreductase (aminating), EC 1.6.6.8, 1.7.1.7
   2 H(+) + GMP(3-) + NADPH <=> IMP(2-) + NH4(+) + NADP(+)  (intracellular)
   Genes: BAMTA208_15970
   KEGG R01134

15. IMP:L-aspartate ligase (GDP-forming), EC 6.3.4.4
   H(+) + IMP(2-) + L-aspartate(1-) + GTP <=> 2 H(+) + GDP(2-) + N(6)-(1,2-dicarboxylatoethyl)-AMP(4-) + phosphate  (intracellular)
   Genes: BAMTA208_20360
   KEGG R01135

16. N6-(1,2-dicarboxyethyl)AMP AMP-lyase (fumarate-forming), EC 4.3.2.2
   AMP + fumarate(2-) <=> N(6)-(1,2-dicarboxylatoethyl)-AMP(4-)  (intracellular)
   Genes: BAMTA208_02990
   KEGG R01083

17. ATP:GMP phosphotransferase, EC 2.7.4.8
   H(+) + GMP(3-) + ATP <=> GDP(2-) + ADP  (intracellular)
   Genes: BAMTA208_09305
   KEGG R00332

18. polyribonucleotide:phosphate guanylyltransferase, EC 2.7.7.8
   A 3'-phosphopolynucleotide + phosphate <=> GDP(2-) + A 3'-phosphopolynucleotide  (intracellular)
   Genes: BAMTA208_08795
   KEGG R00439

19. polyribonucleotide:phosphate adenylyltransferase, EC 2.7.7.8
   A 3'-phosphopolynucleotide + phosphate <=> A 3'-phosphopolynucleotide + ADP  (intracellular)
   Genes: BAMTA208_08795
   KEGG R00437

20. ATP:polynucleotide adenylyltransferase, EC 2.7.7.19, 2.7.7.48, 2.7.7.6
   ATP + A 3'-phosphopolynucleotide <=> diphosphate(3-) + A 3'-phosphopolynucleotide  (intracellular)
   Genes: BAMTA208_00540 or BAMTA208_00545 or BAMTA208_00720 or BAMTA208_09300 or BAMTA208_18830
   KEGG R00435

21. GTP:RNA guanylyltransferase (DNA-directed), EC 2.7.7.48, 2.7.7.6
   A 3'-phosphopolynucleotide + GTP <=> diphosphate(3-) + A 3'-phosphopolynucleotide  (intracellular)
   Genes: BAMTA208_00540 or BAMTA208_00545 or BAMTA208_00720 or BAMTA208_09300 or BAMTA208_18830
   KEGG R00441

22. Deoxyadenosine 5'-triphosphate:DNA deoxynucleotidyltransferase (DNA-directed), EC 2.7.7.7
   diphosphate(3-) + DNA <=> dATP + DNA  (intracellular)
   Genes: BAMTA208_00010 or BAMTA208_00100 or BAMTA208_00160 or BAMTA208_08850 or BAMTA208_13110 or BAMTA208_14285 or BAMTA208_14370
   KEGG R00375

23. ATP:dADP phosphotransferase, EC 2.7.4.6
   ATP + dADP <=> dATP + ADP  (intracellular)
   Genes: BAMTA208_05600 or BAMTA208_14340
   KEGG R01137

24. dATP:pyruvate 2-O-phosphotransferase, EC 2.7.1.40
   pyruvate + dATP <=> H(+) + dADP + phosphoenolpyruvate  (intracellular)
   Genes: BAMTA208_14340 or BAMTA208_05600
   KEGG R01138

25. 2'-Deoxyadenosine 5'-diphosphate:oxidized-thioredoxin 2'-oxidoreductase, EC 1.17.4.1
   thioredoxin + ADP <=> thioredoxin disulfide + H2O + dADP  (intracellular)
   Genes: BAMTA208_08440 or BAMTA208_08445
   KEGG R02017

26. ATP:dAMP phosphotransferase, EC 2.7.4.11, 2.7.4.3
   dADP + ADP <=> ATP + dAMP  (intracellular)
   Genes: BAMTA208_00690
   KEGG R01547

27. 2'-Deoxyadenosine 5'-monophosphate phosphohydrolase, EC 3.1.3.5
   H2O + dAMP <=> 2'-deoxyadenosine + phosphate  (intracellular)
   Genes: BAMTA208_04285 or BAMTA208_00070
   KEGG R02088

28. ATP:deoxyadenosine 5'-phosphotransferase, EC 2.7.1.74, 2.7.1.76
   H(+) + dAMP + ADP <=> ATP + 2'-deoxyadenosine  (intracellular)
   Genes: BAMTA208_00070 or BAMTA208_04285
   KEGG R02089

29. Deoxyadenosine:orthophosphate ribosyltransferase, EC 2.4.2.1, 2.4.2.4
   adenine + 2-deoxy-alpha-D-ribose 1-phosphate(2-) <=> 2'-deoxyadenosine + phosphate  (intracellular)
   Genes: BAMTA208_05210 or BAMTA208_07315
   KEGG R02557

30. dGTP:pyruvate 2-O-phosphotransferase, EC 2.7.1.40
   pyruvate + dGTP(3-) <=> H(+) + dGDP + phosphoenolpyruvate  (intracellular)
   Genes: BAMTA208_14340 or BAMTA208_05600
   KEGG R01858

31. ATP:dGDP phosphotransferase, EC 2.7.4.6
   H(+) + ATP + dGDP <=> dGTP(3-) + ADP  (intracellular)
   Genes: BAMTA208_05600 or BAMTA208_14340
   KEGG R01857

32. Deoxyguanosine 5'-triphosphate:DNA deoxynucleotidyltransferase (DNA-directed), EC 2.7.7.7
   diphosphate(3-) + DNA <=> dGTP(3-) + DNA  (intracellular)
   Genes: BAMTA208_00010 or BAMTA208_00100 or BAMTA208_00160 or BAMTA208_08850 or BAMTA208_13110 or BAMTA208_14285 or BAMTA208_14370
   KEGG R00376

33. AMP:diphosphate phospho-D-ribosyltransferase, EC 2.4.2.7, 2.4.2.8
   adenine + 5-phosphoribosyl diphosphate <=> diphosphate(3-) + AMP  (intracellular)
   Genes: BAMTA208_13565
   KEGG R00190

34. Xanthosine-5'-phosphate:ammonia ligase (AMP-forming), EC 6.3.4.1, 6.3.5.2
   2 H(+) + diphosphate(3-) + GMP(3-) + AMP <=> NH4(+) + 5'-xanthylate(2-) + ATP  (intracellular)
   Genes: BAMTA208_02940
   KEGG R01230

35. allantoate amidinohydrolase (decarboxylating), EC 3.5.3.9
   2 H(+) + H2O + allantoate <=> CO(2) + NH4(+) + (S)-2-ureidoglycine  (intracellular)
   Genes: BAMTA208_16430
   KEGG R02423

36. Urea amidohydrolase, EC 3.5.1.5
   2 H(+) + urea + H2O <=> CO(2) + 2 NH4(+)  (intracellular)
   Genes: BAMTA208_18560 or BAMTA208_18565 or BAMTA208_18570
   KEGG R00131

37. Adenine aminohydrolase, EC 3.5.4.2
   H(+) + adenine + H2O <=> NH4(+) + hypoxanthine  (intracellular)
   Genes: BAMTA208_03055 or BAMTA208_09890
   KEGG R01244

38. Deoxyinosine:orthophosphate ribosyltransferase, EC 2.4.2.1, 2.4.2.4
   hypoxanthine + 2-deoxy-alpha-D-ribose 1-phosphate(2-) <=> phosphate + 2'-deoxyinosine  (intracellular)
   Genes: BAMTA208_05210 or BAMTA208_07315
   KEGG R02748

39. IMP:diphosphate phospho-D-ribosyltransferase, EC 2.4.2.8
   hypoxanthine + 5-phosphoribosyl diphosphate <=> diphosphate(3-) + IMP(2-)  (intracellular)
   Genes: BAMTA208_00345
   KEGG R01132

40. Inosine 5'-monophosphate phosphohydrolase, EC 3.1.3.1, 3.1.3.31, 3.1.3.5
   inosine + phosphate <=> IMP(2-) + H2O  (intracellular)
   Genes: BAMTA208_04285
   KEGG R01126

41. IMP:NAD+ oxidoreductase, EC 1.1.1.205
   H(+) + NADH(2-) + 5'-xanthylate(2-) <=> IMP(2-) + H2O + NAD(+)  (intracellular)
   Genes: BAMTA208_00040
   KEGG R01130

42. Inosine 5'-triphosphate pyrophosphohydrolase, EC 3.6.1.-, 3.6.1.19, 3.6.1.8
   H2O + ITP(3-) <=> H(+) + diphosphate(3-) + IMP(2-)  (intracellular)
   Genes: BAMTA208_13930
   KEGG R00720

43. IMP 1,2-hydrolase (decyclizing), EC 2.1.2.3, 3.5.4.10
   IMP(2-) + H2O <=> 5-formamido-1-(5-phospho-D-ribosyl)imidazole-4-carboxamide(2-)  (intracellular)
   Genes: BAMTA208_03030
   KEGG R01127

44. 10-Formyltetrahydrofolate:5'-phosphoribosyl-5-amino-4-imidazolecarboxamide formyltransferase, EC 2.1.2.3
   10-formyltetrahydrofolate(2-) + 5-amino-1-(5-phospho-D-ribosyl)imidazole-4-carboxamide(2-) <=> 5-formamido-1-(5-phospho-D-ribosyl)imidazole-4-carboxamide(2-) + (6S)-5,6,7,8-tetrahydrofolate  (intracellular)
   Genes: BAMTA208_03030 or BAMTA208_01085 or BAMTA208_03025
   KEGG R04560

45. 5-formaminoimidazole-4-carboxamide-1-beta-D-ribofuranosyl 5'-monophosphate synthetase, EC 6.3.4.-
   ATP + 5-amino-1-(5-phospho-D-ribosyl)imidazole-4-carboxamide(2-) + formate <=> 5-formamido-1-(5-phospho-D-ribosyl)imidazole-4-carboxamide(2-) + ADP + phosphate  (intracellular)
   Genes: BAMTA208_03030
   KEGG R06975

46. 10-Formyltetrahydrofolate:5'-phosphoribosylglycinamide formyltransferase, EC 2.1.2.2
   H(+) + N(2)-formyl-N(1)-(5-phospho-D-ribosyl)glycinamide(2-) + (6S)-5,6,7,8-tetrahydrofolate <=> 10-formyltetrahydrofolate(2-) + N(1)-(5-phospho-D-ribosyl)glycinamide(1-)  (intracellular)
   Genes: BAMTA208_01085 or BAMTA208_03025 or BAMTA208_03030
   KEGG R04325

47. 5-Phospho-D-ribosylamine:glycine ligase (ADP-forming), EC 6.3.4.13
   H(+) + N(1)-(5-phospho-D-ribosyl)glycinamide(1-) + ADP + phosphate <=> glycine + ATP + 5-phosphonato-D-ribosylaminium(1-)  (intracellular)
   Genes: BAMTA208_03035
   KEGG R04144

48. 5'-Inosinate phosphoribohydrolase, EC 3.2.2.12
   hypoxanthine + D-ribose 5-phosphate <=> IMP(2-) + H2O  (intracellular)
   Genes: BAMTA208_00345
   KEGG R01128

49. XMP:pyrophosphate phosphoribosyltransferase, EC 2.4.2.22, 2.4.2.8
   9H-xanthine + 5-phosphoribosyl diphosphate <=> diphosphate(3-) + 5'-xanthylate(2-)  (intracellular)
   Genes: BAMTA208_00345 or BAMTA208_05920
   KEGG R02142

50. GMP:diphosphate 5-phospho-alpha-D-ribosyltransferase, EC 2.4.2.22, 2.4.2.7, 2.4.2.8
   guanine + 5-phosphoribosyl diphosphate <=> diphosphate(3-) + GMP(3-)  (intracellular)
   Genes: BAMTA208_00345 or BAMTA208_05920 or BAMTA208_13565
   KEGG R01229

51. Guanosine 5'-monophosphate phosphohydrolase, EC 3.1.3.1, 3.1.3.2, 3.1.3.25, 3.1.3.31, 3.1.3.5, 3.1.3.6, 3.6.1.11
   guanosine + phosphate <=> GMP(3-) + H2O  (intracellular)
   Genes: BAMTA208_04285
   KEGG R01227

52. GTP diphosphohydrolase (diphosphate-forming), EC 3.5.4.25, 3.6.1.19, 3.6.1.55, 3.6.1.8, 3.6.1.9
   H2O + GTP <=> H(+) + diphosphate(3-) + GMP(3-)  (intracellular)
   Genes: BAMTA208_13930
   KEGG R00426

53. ATP:sulfate adenylyltransferase, EC 2.7.7.4
   H(+) + ATP + sulfate <=> diphosphate(3-) + adenosine 5'-phosphosulfate  (intracellular)
   Genes: BAMTA208_09355
   KEGG R00529

54. ATP:adenylylsulfate 3'-phosphotransferase, EC 2.7.1.25
   H(+) + 3'-phosphoadenosine-5'-phosphosulfate + ADP <=> adenosine 5'-phosphosulfate + ATP  (intracellular)
   Genes: BAMTA208_09350
   KEGG R00509

55. XTP pyrophosphohydrolase, EC 3.6.1.-, 3.6.1.19
   H(+) + diphosphate(3-) + 5'-xanthylate(2-) <=> XTP(3-) + H2O  (intracellular)
   Genes: BAMTA208_13930
   KEGG R02720

56. 2'-Deoxyinosine-5'-triphosphate pyrophosphohydrolase, EC 3.6.1.-, 3.6.1.19
   dITP + H2O <=> H(+) + diphosphate(3-) + dIMP  (intracellular)
   Genes: BAMTA208_13930
   KEGG R03531

57. 1-(5'-Phosphoribosyl)-5-amino-4-imidazolecarboxamide:pyrophosphate phosphoribosyltransferase, EC 2.4.2.7
   5-phosphoribosyl diphosphate + 5-amino-4-imidazolecarboxyamide <=> diphosphate(3-) + 5-amino-1-(5-phospho-D-ribosyl)imidazole-4-carboxamide(2-)  (intracellular)
   Genes: BAMTA208_13565
   KEGG R04378

58. 1-(5'-Phosphoribosyl)-5-amino-4-(N-succinocarboxamide)-imidazole AMP-lyase, EC 4.3.2.2
   (2S)-2-[5-amino-1-(5-O-phosphonato-beta-D-ribosyl)imidazole-4-carboxamido]succinate <=> 5-amino-1-(5-phospho-D-ribosyl)imidazole-4-carboxamide(2-) + fumarate(2-)  (intracellular)
   Genes: BAMTA208_02990
   KEGG R04559

59. Xanthosine 5'-phosphate phosphohydrolase, EC 3.1.3.5
   H2O + 5'-xanthylate(2-) <=> xanthosine + phosphate  (intracellular)
   Genes: BAMTA208_04285
   KEGG R02719

60. Xanthosine:orthophosphate ribosyltransferase, EC 2.4.2.-, 2.4.2.1
   9H-xanthine + alpha-D-ribose 1-phosphate(2-) <=> xanthosine + phosphate  (intracellular)
   Genes: BAMTA208_05210 or BAMTA208_07315
   KEGG R02297

61. inosine:phosphate alpha-D-ribosyltransferase, EC 2.4.2.1, 2.4.2.15, 2.4.2.44
   hypoxanthine + alpha-D-ribose 1-phosphate(2-) <=> inosine + phosphate  (intracellular)
   Genes: BAMTA208_05210 or BAMTA208_07315
   KEGG R01863

62. ATP:GDP phosphotransferase, EC 2.7.4.6, 2.7.4.8
   H(+) + GTP + ADP <=> ATP + GDP(2-)  (intracellular)
   Genes: BAMTA208_05600 or BAMTA208_14340
   KEGG R00330

63. ATP:D-ribose-5-phosphate diphosphotransferase, EC 2.7.6.1
   H(+) + AMP + 5-phosphoribosyl diphosphate <=> ATP + D-ribose 5-phosphate  (intracellular)
   Genes: BAMTA208_00260
   KEGG R01049

64. D-Ribose 1,5-phosphomutase, EC 5.4.2.2, 5.4.2.7
   alpha-D-ribose 1-phosphate(2-) <=> D-ribose 5-phosphate  (intracellular)
   Genes: BAMTA208_12025 or BAMTA208_04345
   KEGG R01057

65. ADP-ribose ribophosphohydrolase, EC 3.6.1.-, 3.6.1.13, 3.6.1.21, 3.6.1.53
   H2O + ADP-D-ribose <=> 2 H(+) + AMP + D-ribose 5-phosphate  (intracellular)
   Genes: BAMTA208_12090
   KEGG R01054

66. 1-(5-Phosphoribosyl)-5-amino-4-carboxyimidazole:L-aspartate ligase (ADP-forming), EC 6.3.2.6
   H(+) + (2S)-2-[5-amino-1-(5-O-phosphonato-beta-D-ribosyl)imidazole-4-carboxamido]succinate + ADP + phosphate <=> ATP + L-aspartate(1-) + 5-amino-1-(5-phosphonato-D-ribosyl)imidazole-4-carboxylate  (intracellular)
   Genes: BAMTA208_02995
   KEGG R04591

67. 5-carboxyamino-1-(5-phospho-D-ribosyl)imidazole carboxymutase, EC 5.4.99.18
   5-amino-1-(5-phosphonato-D-ribosyl)imidazole-4-carboxylate <=> 5-carboxylatoamino-1-(5-O-phosphonato-D-ribosyl)imidazole(3-)  (intracellular)
   Genes: BAMTA208_02980
   KEGG R07405

68. ATP:ADP phosphatransferase, EC 2.4.2.12, 2.7.4.6, 3.6.4.10
   ATP + ADP <=> ATP + ADP  (intracellular)
   Genes: BAMTA208_05600 or BAMTA208_14340
   KEGG R00124

69. ATP:AMP phosphotransferase, EC 2.7.4.3
   AMP + ATP <=> 2 ADP  (intracellular)
   Genes: BAMTA208_00690
   KEGG R00127

70. ATP:IDP phosphotransferase, EC 2.7.4.6
   H(+) + ATP + IDP <=> ITP(3-) + ADP  (intracellular)
   Genes: BAMTA208_05600
   KEGG R00722

71. Allantoin amidohydrolase, EC 3.5.2.5
   H2O + Allantoin <=> H(+) + allantoate  (intracellular)
   Genes: BAMTA208_16400
   KEGG R02424, R02425

72. ATP:GTP 3'-diphosphotransferase, EC 2.7.6.5
   H(+) + AMP + guanosine 3'-diphosphate 5'-triphosphate <=> ATP + GTP  (intracellular)
   Genes: BAMTA208_11800 or BAMTA208_13560
   KEGG R00429

73. 2',3'-Cyclic GMP 3'-nucleotidohydrolase, EC 3.1.4.16
   H2O + 2',3'-cyclic GMP <=> H(+) + 3'-GMP  (intracellular)
   Genes: BAMTA208_03565
   KEGG R05135

74. 2',3'-Cyclic AMP 3'-nucleotidohydrolase, EC 3.1.4.16
   H2O + 2',3'-cyclic AMP <=> H(+) + 3'-AMP  (intracellular)
   Genes: BAMTA208_03565
   KEGG R03537

75. ATP:dIDP phosphotransferase, EC 2.7.4.6
   dIDP + ATP <=> dITP + ADP  (intracellular)
   Genes: BAMTA208_05600
   KEGG R03530

76. ATP:adenosine 5'-phosphotransferase, EC 2.7.1.20, 2.7.1.74
   H(+) + AMP + ADP <=> adenosine + ATP  (intracellular)
   Genes: BAMTA208_00070 or BAMTA208_04285
   KEGG R00185

77. Adenosine 5'-monophosphate phosphohydrolase, EC 3.1.3.1, 3.1.3.2, 3.1.3.31, 3.1.3.5, 3.1.3.6, 3.6.1.11, 3.6.1.5, 3.6.1.9
   adenosine + phosphate <=> AMP + H2O  (intracellular)
   Genes: BAMTA208_04285 or BAMTA208_00070
   KEGG R00183

78. Adenosine:phosphate alpha-D-ribosyltransferase, EC 2.4.2.1, 2.4.2.28
   adenosine + phosphate <=> adenine + alpha-D-ribose 1-phosphate(2-)  (intracellular)
   Genes: BAMTA208_05210 or BAMTA208_07315
   KEGG R01561

79. Adenosine ribohydrolase, EC 3.2.2.1, 3.2.2.7, 3.2.2.8
   H2O + adenosine <=> adenine + beta-D-ribose  (intracellular)
   Genes: BAMTA208_05210 or BAMTA208_07315
   KEGG R01245

80. guanosine:phosphate alpha-D-ribosyltransferase, EC 2.4.2.1, 2.4.2.15
   guanine + alpha-D-ribose 1-phosphate(2-) <=> guanosine + phosphate  (intracellular)
   Genes: BAMTA208_05210 or BAMTA208_07315
   KEGG R02147

Subsystem: Purine metabolism